chorismate biosynthesis from 3-dehydroquinate in Coprococcus comes ATCC 27758
Subsystem of Generated by homology with MetaCyc database (JunGeng/Microbiota-D3), a genome-scale metabolic model of Coprococcus comes ATCC 27758. It holds 3 reactions and 4 genes.

- 3-dehydroquinate <=> 3-dehydroshikimate + H2O in the system. 3-dehydroquinate dehydratase (EC 4.2.1.10), encoded by aroD. Rhea 21099; KEGG R03084.
- NAD(P)+ + shikimate => 3-dehydroshikimate + NADH-P-OR-NOP + H+ in the system. shikimate dehydrogenase (EC 1.1.1.282), encoded by NQ556_RS10135 or NQ556_RS09875. Rhea 17744; KEGG R06847.
- phosphoenolpyruvate + shikimate 3-phosphate <=> 5-enolpyruvoyl-shikimate 3-phosphate + phosphate in the system. 5-enolpyruvoylshikimate-3-phosphate synthase;3-phosphoshikimate 1-carboxyvinyltransferase (EC 2.5.1.19), encoded by aroA. Rhea 21259; KEGG R03460.